One subsystem of Path2Models BMID000000142595, a genome-scale metabolic model of Streptococcus dysgalactiae subsp. equisimilis (strain ATCC 12394 / D166B): 22 reactions and 12 genes.
The model assigns no subsystems; reactions are grouped by the KEGG pathway of their KEGG reaction, so a group may be only a fragment of its pathway. Arrows are two-way because the pipeline did not curate directions.

1. 5,10-Methylenetetrahydrofolate:dUMP C-methyltransferase, EC 2.1.1.45
   (6R)-5,10-methylenetetrahydrofolate + dUMP <-> dTMP + dihydrofolate(2-)  (intracellular)
   Genes: SDE12394_04520

2. 5,6,7,8-tetrahydrofolate:NAD+ oxidoreductase, EC 1.5.1.3
   H(+) + NADH(2-) + dihydrofolate(2-) <-> (6S)-5,6,7,8-tetrahydrofolate + NAD(+)  (intracellular)
   Genes: SDE12394_04525

3. dihydrofolate:NAD+ oxidoreductase, EC 1.5.1.3
   H(+) + NADH(2-) + folate <-> dihydrofolate(2-) + NAD(+)  (intracellular)
   Genes: SDE12394_04525

4. 5,6,7,8-tetrahydrofolate:NADP+ oxidoreductase, EC 1.5.1.3
   H(+) + dihydrofolate(2-) + NADPH <-> NADP(+) + (6S)-5,6,7,8-tetrahydrofolate  (intracellular)
   Genes: SDE12394_04525

5. dihydrofolate:NADP+ oxidoreductase, EC 1.5.1.3
   H(+) + NADPH + folate <-> dihydrofolate(2-) + NADP(+)  (intracellular)
   Genes: SDE12394_04525

6. 5,10-methylenetetrahydrofolate:NADP+ oxidoreductase, EC 1.5.1.5
   (6R)-5,10-methylenetetrahydrofolate + NADP(+) <-> (6R)-5,10-methenyltetrahydrofolate + NADPH  (intracellular)
   Genes: SDE12394_07755

7. R04326, EC 2.1.2.2
   H2O + N(1)-(5-phospho-D-ribosyl)glycinamide(1-) + (6R)-5,10-methenyltetrahydrofolate <-> 2 H(+) + N(2)-formyl-N(1)-(5-phospho-D-ribosyl)glycinamide(2-) + (6S)-5,6,7,8-tetrahydrofolate  (intracellular)
   Genes: SDE12394_00140

8. 10-Formyltetrahydrofolate:5'-phosphoribosylglycinamide formyltransferase, EC 2.1.2.2
   H(+) + N(2)-formyl-N(1)-(5-phospho-D-ribosyl)glycinamide(2-) + (6S)-5,6,7,8-tetrahydrofolate <-> 10-formyltetrahydrofolate(2-) + N(1)-(5-phospho-D-ribosyl)glycinamide(1-)  (intracellular)
   Genes: SDE12394_00140 or SDE12394_00150 or SDE12394_05780 or SDE12394_10390

9. 10-Formyltetrahydrofolate:5'-phosphoribosyl-5-amino-4-imidazolecarboxamide formyltransferase, EC 2.1.2.3
   10-formyltetrahydrofolate(2-) + 5-amino-1-(5-phospho-D-ribosyl)imidazole-4-carboxamide(2-) <-> 5-formamido-1-(5-phospho-D-ribosyl)imidazole-4-carboxamide(2-) + (6S)-5,6,7,8-tetrahydrofolate  (intracellular)
   Genes: SDE12394_00150 or SDE12394_00140 or SDE12394_05780 or SDE12394_10390

10. 5,10-Methylenetetrahydrofolate:glycine hydroxymethyltransferase, EC 2.1.2.1
   (6R)-5,10-methylenetetrahydrofolate + H2O + glycine <-> L-serine + (6S)-5,6,7,8-tetrahydrofolate  (intracellular)
   Genes: SDE12394_05095

11. 5-Formiminotetrahydrofolate:L-glutamate N-formiminotransferase, EC 2.1.2.5, 4.3.1.4
   L-glutamate + 5-formimidoyltetrahydrofolate(2-) <-> N-formimidoyl-L-glutamate(1-) + (6S)-5,6,7,8-tetrahydrofolate  (intracellular)
   Genes: SDE12394_10380 or SDE12394_10410

12. 5-Formyltetrahydrofolate:L-glutamate N-formiminotransferase, EC 2.1.2.5
   H(+) + N-formyl-L-glutamate(2-) + (6S)-5,6,7,8-tetrahydrofolate <-> L-glutamate + 5-Formyltetrahydrofolate  (intracellular)
   Genes: SDE12394_10380

13. 5-Formyltetrahydrofolate cyclo-ligase (ADP-forming), EC 6.3.3.2
   H(+) + ATP + 5-Formyltetrahydrofolate <-> H(+) + (6R)-5,10-methenyltetrahydrofolate + ADP + phosphate  (intracellular)
   Genes: SDE12394_09880

14. 5,10-Methenyltetrahydrofolate 5-hydrolase (decyclizing), EC 3.5.4.9, 6.3.4.3
   H2O + (6R)-5,10-methenyltetrahydrofolate <-> H(+) + 10-formyltetrahydrofolate(2-)  (intracellular)
   Genes: SDE12394_07755

15. 10-Formyltetrahydrofolate:L-methionyl-tRNA N-formyltransferase, EC 2.1.2.9
   (6S)-5,6,7,8-tetrahydrofolate + N-formylmethionyl-tRNA(fMet) <-> 10-formyltetrahydrofolate(2-) + Met-tRNA(Met)  (intracellular)
   Genes: SDE12394_08475

16. Formate:tetrahydrofolate ligase (ADP-forming), EC 3.5.4.9, 6.3.4.3
   ATP + formate + (6S)-5,6,7,8-tetrahydrofolate <-> 10-formyltetrahydrofolate(2-) + ADP + phosphate  (intracellular)
   Genes: SDE12394_05780 or SDE12394_10390 or SDE12394_00140 or SDE12394_00150

17. 5,10-methylenetetrahydrofolate:NAD+ oxidoreductase, EC 1.5.1.15, 1.5.1.5
   (6R)-5,10-methylenetetrahydrofolate + NAD(+) <-> NADH(2-) + (6R)-5,10-methenyltetrahydrofolate  (intracellular)
   Genes: SDE12394_07755

18. 5,6,7,8-tetrahydrofolate:NAD+ oxidoreductase, EC 1.5.1.3
   2 H(+) + 2 NADH(2-) + folate <-> (6S)-5,6,7,8-tetrahydrofolate + 2 NAD(+)  (intracellular)
   Genes: SDE12394_04525

19. 5,6,7,8-tetrahydrofolate:NADP+ oxidoreductase, EC 1.5.1.3
   2 H(+) + 2 NADPH + folate <-> 2 NADP(+) + (6S)-5,6,7,8-tetrahydrofolate  (intracellular)
   Genes: SDE12394_04525

20. 5-Formiminotetrahydrofolate:glycine N-formiminotransferase, EC 2.1.2.4
   glycine + 5-formimidoyltetrahydrofolate(2-) <-> N-formimidoylglycine zwitterion + (6S)-5,6,7,8-tetrahydrofolate  (intracellular)
   Genes: SDE12394_10380

21. 5,10-Methylenetetrahydrofolate:D-alanine 2-hydroxymethyltransferase, EC 2.1.2.7
   D-alanine zwitterion + (6R)-5,10-methylenetetrahydrofolate + H2O <-> 2-methylserine zwitterion + (6S)-5,6,7,8-tetrahydrofolate  (intracellular)
   Genes: SDE12394_05095

22. S-aminomethyldihydrolipoylprotein:(6S)-tetrahydrofolate aminomethyltransferase (ammonia-forming), EC 2.1.2.10
   NH4(+) + dihydrolipoylprotein + (6R)-5,10-methylenetetrahydrofolate <-> (6S)-5,6,7,8-tetrahydrofolate + S(8)-aminomethyldihydrolipoylprotein  (intracellular)
   Genes: SDE12394_05095

Genes: SDE12394_00140, SDE12394_00150, SDE12394_05780, SDE12394_10390, SDE12394_04520, SDE12394_05095, SDE12394_10380, SDE12394_10410, SDE12394_04525, SDE12394_07755, SDE12394_09880, SDE12394_08475

Subsystem: One carbon pool by folate